One subsystem of Path2Models BMID000000142338, a genome-scale metabolic model of Escherichia coli (strain B / BL21-DE3): 1 reaction and 1 gene.
The model assigns no subsystems; reactions are grouped by the KEGG pathway of their KEGG reaction, so a group may be only a fragment of its pathway. Arrows are two-way because the pipeline did not curate directions.

1. Dihydrocoumarin lactonohydrolase, EC 3.1.1.35
   H2O + 3,4-dihydrocoumarin <-> H(+) + 3-(2-hydroxyphenyl)propanoate  (intracellular)
   Genes: MetaCyc_GIYE_2266_MONOMER

Subsystem: Polycyclic aromatic hydrocarbon degradation